Reactions with no subsystem in Weissella confusa (part 2 of 2)
Subsystem of Weissella_confusa_MAG_01__testmultiplegenomes_RAST_fbamodel_SEED_model (TheMEMOLab/SalmonMicrobialGenomeAtlas_SMGA), a genome-scale metabolic model of Weissella confusa. It holds 142 reactions and 145 genes.

71. stearoyl-lipoteichoic acid synthesis (n=24), unlinked, D-alanine substituted (rxn10318_c0)
   24 ATP + 24 D-Alanine + Stearoyllipoteichoic acid (n=24), linked, unsubstituted → 24 PPi + 24 AMP + 48 H+ + Stearoyllipoteichoic acid (n=24), linked, D-alanine substituted  (cytosol_0)
   Genes: Weissella_confusa_MAG_01__testmultiplegenomes.RAST.CDS.519

72. CDP-diacylglycerol synthetase (n-C12:0) (rxn08306_c0), EC 2.7.7.41
   CTP + 1,2-didodecanoyl-sn-glycerol 3-phosphate → PPi + H+ + CDP-1,2-didodecanoylglycerol  (cytosol_0)
   Genes: Weissella_confusa_MAG_01__testmultiplegenomes.RAST.CDS.466

73. 14-methyl-3-hydroxy-hexa-decanoyl-ACP hydro-lyase (rxn05381_c0), EC 4.2.1.0
   14-methyl-3-hydroxy-hexa-decanoyl-ACP ⇌ H2O + 14-methyl-trans-hexa-dec-2-enoyl-ACP  (cytosol_0)
   Genes: Weissella_confusa_MAG_01__testmultiplegenomes.RAST.CDS.145 or Weissella_confusa_MAG_01__testmultiplegenomes.RAST.CDS.1252

74. aminopeptidase (rxn12643_c0), EC 3.4.13.18
   H2O + Ala-Leu → L-Alanine + L-Leucine  (cytosol_0)
   Genes: Weissella_confusa_MAG_01__testmultiplegenomes.RAST.CDS.1190 or Weissella_confusa_MAG_01__testmultiplegenomes.RAST.CDS.828

75. 15-methyl-3-hydroxy-hexa-decanoyl-ACP hydro-lyase (rxn05406_c0), EC 4.2.1.0
   15-methyl-3-hydroxy-hexa-decanoyl-ACP ⇌ H2O + 15-methyl-trans-hexa-dec-2-enoyl-ACP  (cytosol_0)
   Genes: Weissella_confusa_MAG_01__testmultiplegenomes.RAST.CDS.145 or Weissella_confusa_MAG_01__testmultiplegenomes.RAST.CDS.1252

76. myristoyl-lipoteichoic acid synthesis (n=24), linked, glucose substituted (rxn10299_c0), EC 2.4.1.52
   24 UDP-glucose + Myristoyllipoteichoic acid (n=24), linked, unsubstituted ⇌ 24 UDP + Myristoyllipoteichoic acid (n=24), linked, glucose substituted  (cytosol_0)
   Genes: Weissella_confusa_MAG_01__testmultiplegenomes.RAST.CDS.788 or Weissella_confusa_MAG_01__testmultiplegenomes.RAST.CDS.1182 or Weissella_confusa_MAG_01__testmultiplegenomes.RAST.CDS.1053

77. Protein biosynthesis (rxn13782_c0)
   → Protein biosynthesis  (cytosol_0)
   Genes: (Weissella_confusa_MAG_01__testmultiplegenomes.RAST.CDS.1038 and Weissella_confusa_MAG_01__testmultiplegenomes.RAST.CDS.833 and Weissella_confusa_MAG_01__testmultiplegenomes.RAST.CDS.1309 and Weissella_confusa_MAG_01__testmultiplegenomes.RAST.CDS.713 and Weissella_confusa_MAG_01__testmultiplegenomes.RAST.CDS.1236 and Weissella_confusa_MAG_01__testmultiplegenomes.RAST.CDS.1295 and Weissella_confusa_MAG_01__testmultiplegenomes.RAST.CDS.768 and Weissella_confusa_MAG_01__testmultiplegenomes.RAST.CDS.832 and Weissella_confusa_MAG_01__testmultiplegenomes.RAST.CDS.1311 and Weissella_confusa_MAG_01__testmultiplegenomes.RAST.CDS.1316 and Weissella_confusa_MAG_01__testmultiplegenomes.RAST.CDS.769 and Weissella_confusa_MAG_01__testmultiplegenomes.RAST.CDS.1308 and Weissella_confusa_MAG_01__testmultiplegenomes.RAST.CDS.752 and Weissella_confusa_MAG_01__testmultiplegenomes.RAST.CDS.1250 and Weissella_confusa_MAG_01__testmultiplegenomes.RAST.CDS.1169 and Weissella_confusa_MAG_01__testmultiplegenomes.RAST.CDS.1037 and Weissella_confusa_MAG_01__testmultiplegenomes.RAST.CDS.383 and Weissella_confusa_MAG_01__testmultiplegenomes.RAST.CDS.1314 and Weissella_confusa_MAG_01__testmultiplegenomes.RAST.CDS.880 and Weissella_confusa_MAG_01__testmultiplegenomes.RAST.CDS.1315 and Weissella_confusa_MAG_01__testmultiplegenomes.RAST.CDS.1251 and Weissella_confusa_MAG_01__testmultiplegenomes.RAST.CDS.939 and Weissella_confusa_MAG_01__testmultiplegenomes.RAST.CDS.1312 and Weissella_confusa_MAG_01__testmultiplegenomes.RAST.CDS.384 and Weissella_confusa_MAG_01__testmultiplegenomes.RAST.CDS.868 and Weissella_confusa_MAG_01__testmultiplegenomes.RAST.CDS.239 and Weissella_confusa_MAG_01__testmultiplegenomes.RAST.CDS.1261 and Weissella_confusa_MAG_01__testmultiplegenomes.RAST.CDS.1313 and Weissella_confusa_MAG_01__testmultiplegenomes.RAST.CDS.112 and Weissella_confusa_MAG_01__testmultiplegenomes.RAST.CDS.934 and Weissella_confusa_MAG_01__testmultiplegenomes.RAST.CDS.1156 and Weissella_confusa_MAG_01__testmultiplegenomes.RAST.CDS.847 and Weissella_confusa_MAG_01__testmultiplegenomes.RAST.CDS.1310 and Weissella_confusa_MAG_01__testmultiplegenomes.RAST.CDS.622 and Weissella_confusa_MAG_01__testmultiplegenomes.RAST.CDS.1128 and Weissella_confusa_MAG_01__testmultiplegenomes.RAST.CDS.786 and Weissella_confusa_MAG_01__testmultiplegenomes.RAST.CDS.250 and Weissella_confusa_MAG_01__testmultiplegenomes.RAST.CDS.256 and Weissella_confusa_MAG_01__testmultiplegenomes.RAST.CDS.933 and Weissella_confusa_MAG_01__testmultiplegenomes.RAST.CDS.543 and Weissella_confusa_MAG_01__testmultiplegenomes.RAST.CDS.1115 and Weissella_confusa_MAG_01__testmultiplegenomes.RAST.CDS.209 and Weissella_confusa_MAG_01__testmultiplegenomes.RAST.CDS.731 and (Weissella_confusa_MAG_01__testmultiplegenomes.RAST.CDS.774 or Weissella_confusa_MAG_01__testmultiplegenomes.RAST.CDS.224) and Weissella_confusa_MAG_01__testmultiplegenomes.RAST.CDS.1213 and Weissella_confusa_MAG_01__testmultiplegenomes.RAST.CDS.1307 and Weissella_confusa_MAG_01__testmultiplegenomes.RAST.CDS.715 and Weissella_confusa_MAG_01__testmultiplegenomes.RAST.CDS.1305 and Weissella_confusa_MAG_01__testmultiplegenomes.RAST.CDS.237 and Weissella_confusa_MAG_01__testmultiplegenomes.RAST.CDS.1306 and Weissella_confusa_MAG_01__testmultiplegenomes.RAST.CDS.22 and (Weissella_confusa_MAG_01__testmultiplegenomes.RAST.CDS.21 or Weissella_confusa_MAG_01__testmultiplegenomes.RAST.CDS.1084)) or Weissella_confusa_MAG_01__testmultiplegenomes.RAST.CDS.1136

78. CDP-diacylglycerol synthetase (n-C16:1) (rxn08310_c0), EC 2.7.7.41
   CTP + 1,2-dihexadec-9-enoyl-sn-glycerol 3-phosphate → PPi + H+ + CDP-1,2-dihexadec-9-enoylglycerol  (cytosol_0)
   Genes: Weissella_confusa_MAG_01__testmultiplegenomes.RAST.CDS.466

79. anteisopentadecanoyl-phosphatidate cytidylyltransferase (rxn10224_c0), EC 2.7.7.41
   CTP + 1,2-dianteisopentadecanoyl-sn-glycerol 3-phosphate → PPi + H+ + CDP-1,2-dianteisopentadecanoylglycerol  (cytosol_0)
   Genes: Weissella_confusa_MAG_01__testmultiplegenomes.RAST.CDS.466

80. N-Acetyl-D-glucosamine(anhydrous)N-Acetylmuramyl-tripeptide amidase (rxn08073_c0)
   H2O + N-Acetyl-D-glucosamine(anhydrous)N-Acetylmuramyl-tripeptide ⇌ L-alanine-D-glutamate-meso-2,6-diaminoheptanedioate + N-Acetyl-D-glucosamine(anhydrous)N-Acetylmuramic acid  (cytosol_0)
   Genes: Weissella_confusa_MAG_01__testmultiplegenomes.RAST.CDS.1030 or Weissella_confusa_MAG_01__testmultiplegenomes.RAST.CDS.158

81. anhydrous-N-Acetylmuramyl-tripeptide amidase (rxn08123_c0)
   H2O + 1,6-anhydrous-N-Acetylmuramyl-tripeptide ⇌ L-alanine-D-glutamate-meso-2,6-diaminoheptanedioate + 1,6-anhydrous-N-Acetylmuramate  (cytosol_0)
   Genes: Weissella_confusa_MAG_01__testmultiplegenomes.RAST.CDS.158 or Weissella_confusa_MAG_01__testmultiplegenomes.RAST.CDS.1030

82. anhydrous-N-Acetylmuramyl-tetrapeptide amidase (rxn08124_c0)
   H2O + 1,6-anhydrous-N-Acetylmuramyl-tetrapeptide ⇌ L-alanine-D-glutamate-meso-2,6-diaminoheptanedioate-D-alanine + 1,6-anhydrous-N-Acetylmuramate  (cytosol_0)
   Genes: Weissella_confusa_MAG_01__testmultiplegenomes.RAST.CDS.158 or Weissella_confusa_MAG_01__testmultiplegenomes.RAST.CDS.1030

83. Poly(glycerol-phosphate) alpha-glucosyltransferase (rxn10193_c0), EC 2.4.1.52
   45 UDP-glucose + Prenol-45n teichoic acid ⇌ 45 UDP + Prenol-45n teichoic acid-glucose substituted  (cytosol_0)
   Genes: Weissella_confusa_MAG_01__testmultiplegenomes.RAST.CDS.1053 or Weissella_confusa_MAG_01__testmultiplegenomes.RAST.CDS.788 or Weissella_confusa_MAG_01__testmultiplegenomes.RAST.CDS.1182

84. 1-Deoxy-D-xylulose kinase (rxn08380_c0), EC 2.7.1.-
   ATP + 1-Deoxy-D-xylulose → ADP + H+ + 1-deoxy-D-xylulose5-phosphate  (cytosol_0)
   Genes: Weissella_confusa_MAG_01__testmultiplegenomes.RAST.CDS.1063

85. Arbutin 6-phosphate glucohydrolase (rxn08025_c0), EC 3.2.1.86
   H2O + Arbutin-6P ⇌ D-glucose-6-phosphate + Quinol  (cytosol_0)
   Genes: Weissella_confusa_MAG_01__testmultiplegenomes.RAST.CDS.994 or Weissella_confusa_MAG_01__testmultiplegenomes.RAST.CDS.603

86. D glucose 6 phosphate aldose ketose isomerase (rxn00558_c0), EC 5.3.1.9
   D-glucose-6-phosphate ⇌ D-fructose-6-phosphate  (cytosol_0)
   Genes: Weissella_confusa_MAG_01__testmultiplegenomes.RAST.CDS.1101

87. D mannose 6 phosphate aldose ketose isomerase (rxn00559_c0), EC 5.3.1.8
   D-mannose-6-phosphate ⇌ D-fructose-6-phosphate  (cytosol_0)
   Genes: Weissella_confusa_MAG_01__testmultiplegenomes.RAST.CDS.950

88. 6 phospho beta glucosidase (rxn09992_c0)
   H2O + Salicin-6P → D-glucose-6-phosphate + Saligenin  (cytosol_0)
   Genes: Weissella_confusa_MAG_01__testmultiplegenomes.RAST.CDS.994 or Weissella_confusa_MAG_01__testmultiplegenomes.RAST.CDS.603

89. anteisoheptadecanoyl-phosphatidate cytidylyltransferase (rxn10221_c0), EC 2.7.7.41
   CTP + 1,2-dianteisoheptadecanoyl-sn-glycerol 3-phosphate → PPi + H+ + CDP-1,2-dianteisoheptadecanoylglycerol  (cytosol_0)
   Genes: Weissella_confusa_MAG_01__testmultiplegenomes.RAST.CDS.466

90. 3-hydroxyacyl-[acyl-carrier-protein] dehydratase (n-C18:0) (rxn07979_c0), EC 4.2.1.61
   R-3-Hydroxyoctadecanoyl-acyl-carrierprotein- ⇌ H2O + trans-octadec-2-enoyl-[acyl-carrier protein]  (cytosol_0)
   Genes: Weissella_confusa_MAG_01__testmultiplegenomes.RAST.CDS.1252 or Weissella_confusa_MAG_01__testmultiplegenomes.RAST.CDS.145

91. enoyl-[acyl-carrier-protein] reductase (NADH) (n-C18:0) (rxn08396_c0), EC 1.3.1.9
   NADH + H+ + trans-octadec-2-enoyl-[acyl-carrier protein] ⇌ NAD + Octadecanoyl-ACP  (cytosol_0)
   Genes: Weissella_confusa_MAG_01__testmultiplegenomes.RAST.CDS.1257

92. 10-methyl-3-hydroxy-dodecanoyl-ACP hydro-lyase (rxn05373_c0), EC 4.2.1.0
   10-methyl-3-hydroxy-dodecanoyl-ACP ⇌ H2O + 10-methyl-trans-dodec-2-enoyl-ACP  (cytosol_0)
   Genes: Weissella_confusa_MAG_01__testmultiplegenomes.RAST.CDS.1252 or Weissella_confusa_MAG_01__testmultiplegenomes.RAST.CDS.145

93. 3-Oxooctodecanoyl-ACP:malonyl-[acyl-carrier-protein] C-acyltransferase (decarboxylating) (rxn05460_c0), EC 2.3.1.0
   hexadecanoyl-acp + Malonyl-acyl-carrierprotein- → CO2 + ACP + 3-Oxooctodecanoyl-ACP  (cytosol_0)
   Genes: Weissella_confusa_MAG_01__testmultiplegenomes.RAST.CDS.1254

94. 3-Hydroxyoctodecanoyl-ACP:NADP+ oxidoreductase (rxn05461_c0), EC 1.1.1.0
   NADPH + H+ + 3-Oxooctodecanoyl-ACP ⇌ NADP + 3-Hydroxyoctodecanoyl-ACP  (cytosol_0)
   Genes: Weissella_confusa_MAG_01__testmultiplegenomes.RAST.CDS.1255

95. trans-Octodec-2-enoyl-ACP hydro-lyase (rxn05462_c0), EC 4.2.1.0
   3-Hydroxyoctodecanoyl-ACP ⇌ H2O + trans-Octodec-2-enoyl-ACP  (cytosol_0)
   Genes: Weissella_confusa_MAG_01__testmultiplegenomes.RAST.CDS.145 or Weissella_confusa_MAG_01__testmultiplegenomes.RAST.CDS.1252

96. rxn04132 (rxn04132_c0)
   H2O + 5-Hydroxyisourate → CO2 + H+ + (R)-Allantoin  (cytosol_0)
   Genes: unknown gene

97. 5'-nucleotidase (dIMP) (rxn09010_c0), EC 3.1.3.5
   H2O + dIMP → Phosphate + Deoxyinosine  (cytosol_0)
   Genes: Weissella_confusa_MAG_01__testmultiplegenomes.RAST.CDS.653

98. isotetradecanoyl-lipoteichoic acid synthesis (n=24), linked, glucose substituted (rxn10303_c0), EC 2.4.1.52
   24 UDP-glucose + Isotetradecanoyllipoteichoic acid (n=24), linked, unsubstituted ⇌ 24 UDP + Isotetradecanoyllipoteichoic acid (n=24), linked, glucose substituted  (cytosol_0)
   Genes: Weissella_confusa_MAG_01__testmultiplegenomes.RAST.CDS.1182 or Weissella_confusa_MAG_01__testmultiplegenomes.RAST.CDS.788 or Weissella_confusa_MAG_01__testmultiplegenomes.RAST.CDS.1053

99. CDP-diacylglycerol synthetase (n-C18:1) (rxn08312_c0), EC 2.7.7.41
   CTP + 1,2-dioctadec-11-enoyl-sn-glycerol 3-phosphate → PPi + H+ + CDP-1,2-dioctadec-11-enoylglycerol  (cytosol_0)
   Genes: Weissella_confusa_MAG_01__testmultiplegenomes.RAST.CDS.466

100. CDP-diacylglycerol synthetase (n-C16:0) (rxn08309_c0), EC 2.7.7.41
   CTP + 1,2-dihexadecanoyl-sn-glycerol 3-phosphate → PPi + H+ + CDP-1,2-dihexadecanoylglycerol  (cytosol_0)
   Genes: Weissella_confusa_MAG_01__testmultiplegenomes.RAST.CDS.466

101. 4-methyl-3-hydroxy-hexanoyl-ACP hydro-lyase (rxn05361_c0), EC 4.2.1.0
   4-methyl-3-hydroxy-hexanoyl-ACP ⇌ H2O + 4-methyl-trans-hex-2-enoyl-ACP  (cytosol_0)
   Genes: Weissella_confusa_MAG_01__testmultiplegenomes.RAST.CDS.1252 or Weissella_confusa_MAG_01__testmultiplegenomes.RAST.CDS.145

102. isohexadecanoyl-lipoteichoic acid synthesis (n=24), linked, glucose substituted (rxn10306_c0), EC 2.4.1.52
   24 UDP-glucose + Isohexadecanoyllipoteichoic acid (n=24), linked, unsubstituted ⇌ 24 UDP + Isohexadecanoyllipoteichoic acid (n=24), linked, glucose substituted  (cytosol_0)
   Genes: Weissella_confusa_MAG_01__testmultiplegenomes.RAST.CDS.1182 or Weissella_confusa_MAG_01__testmultiplegenomes.RAST.CDS.788 or Weissella_confusa_MAG_01__testmultiplegenomes.RAST.CDS.1053

103. isopentadecanoyl-phosphatidate cytidylyltransferase (rxn10223_c0), EC 2.7.7.41
   CTP + 1,2-diisopentadecanoyl-sn-glycerol 3-phosphate → PPi + H+ + CDP-1,2-diisopentadecanoylglycerol  (cytosol_0)
   Genes: Weissella_confusa_MAG_01__testmultiplegenomes.RAST.CDS.466

104. murein D,D-endopeptidase (murein4px4px4p) (periplasm) (rxn08898_c0)
   H2O + three disacharide linked murein units (tetrapeptide crosslinked tetrapeptide (A2pm->D-ala) & tetrapeptide corsslinked tetrapeptide (A2pm->D-ala)) (middle of chain) ⇌ three disacharide linked murein units (tetrapeptide crosslinked tetrapeptide (A2pm->D-ala), one uncrosslinked tetrapaptide) (middle of chain)  (cytosol_0)
   Genes: Weissella_confusa_MAG_01__testmultiplegenomes.RAST.CDS.508 or Weissella_confusa_MAG_01__testmultiplegenomes.RAST.CDS.483 or Weissella_confusa_MAG_01__testmultiplegenomes.RAST.CDS.733

105. 6 phospho beta D glucosyl 1 4 D glucose 6 phosphoglucohydrolase (rxn00608_c0), EC 3.2.1.86
   H2O + cellobiose 6-phoshate → D-Glucose + D-glucose-6-phosphate  (cytosol_0)
   Genes: Weissella_confusa_MAG_01__testmultiplegenomes.RAST.CDS.994 or Weissella_confusa_MAG_01__testmultiplegenomes.RAST.CDS.603

106. D glucose aldose ketose isomerase (rxn00223_c0), EC 5.3.1.5
   D-Glucose ⇌ D-Fructose  (cytosol_0)
   Genes: Weissella_confusa_MAG_01__testmultiplegenomes.RAST.CDS.914 or Weissella_confusa_MAG_01__testmultiplegenomes.RAST.CDS.757 or Weissella_confusa_MAG_01__testmultiplegenomes.RAST.CDS.1064

107. ATP:D-fructose 6-phosphotransferase (rxn00547_c0), EC 2.7.1.1, 2.7.1.4
   ATP + D-Fructose → ADP + H+ + D-fructose-6-phosphate  (cytosol_0)
   Genes: Weissella_confusa_MAG_01__testmultiplegenomes.RAST.CDS.1087

108. Undecaprenyl-diphospho-N-acetylmuramoyl-(N-acetylglucosamine)- (rxn03409_c0), EC 6.3.1.2
   ATP + NH3 + Undecaprenyl-diphospho-N-acetylmuramoyl--N-acetylglucosamine-L-ala-D-glu-meso-2-6-diaminopimeloyl-D-ala-D-ala → ADP + Phosphate + H+ + Undecaprenyl-diphospho-N-acetylmuramoyl-(N-acetylglucosamine)-L-alanyl-D-glutaminyl-meso-2,6-diaminopimeloyl-D-alanyl-D-alanine  (cytosol_0)
   Genes: Weissella_confusa_MAG_01__testmultiplegenomes.RAST.CDS.379 or Weissella_confusa_MAG_01__testmultiplegenomes.RAST.CDS.593

109. rxn04133 (rxn04133_c0)
   H2O + 5-Hydroxyisourate → CO2 + H+ + Allantoin  (cytosol_0)
   Genes: unknown gene

110. Maltodextrin phosphorylase (maltohexaose) (rxn08942_c0)
   Phosphate + Maltohexaose ⇌ Glucose-1-phosphate + Maltopentaose  (cytosol_0)
   Genes: Weissella_confusa_MAG_01__testmultiplegenomes.RAST.CDS.890 or Weissella_confusa_MAG_01__testmultiplegenomes.RAST.CDS.206

111. Maltodextrin phosphorylase (maltopentaose) (rxn08941_c0)
   Phosphate + Maltopentaose ⇌ Glucose-1-phosphate + Maltotetraose  (cytosol_0)
   Genes: Weissella_confusa_MAG_01__testmultiplegenomes.RAST.CDS.890 or Weissella_confusa_MAG_01__testmultiplegenomes.RAST.CDS.206

112. 3-hydroxyacyl-[acyl-carrier-protein] dehydratase (n-C14:1) (rxn07977_c0), EC 4.2.1.61
   (R)-3-hydroxy-cis-myristol-7-eoyl-[acyl-carrier protein] ⇌ H2O + trans-3-cis-7-myristoleoyl-[acyl-carrier protein]  (cytosol_0)
   Genes: Weissella_confusa_MAG_01__testmultiplegenomes.RAST.CDS.1252 or Weissella_confusa_MAG_01__testmultiplegenomes.RAST.CDS.145

113. stearoyl-lipoteichoic acid synthesis (n=24), linked, glucose substituted (rxn10300_c0), EC 2.4.1.52
   24 UDP-glucose + Stearoyllipoteichoic acid (n=24), linked, unsubstituted ⇌ 24 UDP + Stearoyllipoteichoic acid (n=24), linked, glucose substituted  (cytosol_0)
   Genes: Weissella_confusa_MAG_01__testmultiplegenomes.RAST.CDS.788 or Weissella_confusa_MAG_01__testmultiplegenomes.RAST.CDS.1182 or Weissella_confusa_MAG_01__testmultiplegenomes.RAST.CDS.1053

114. Cystathionine L-homocysteine-lyase (deaminating) (rxn00950_c0), EC 4.4.1.8
   H2O + Cystathionine → NH3 + Pyruvate + Homocysteine  (cytosol_0)
   Genes: Weissella_confusa_MAG_01__testmultiplegenomes.RAST.CDS.1296

115. isoheptadecanoyl-phosphatidate cytidylyltransferase (rxn10220_c0), EC 2.7.7.41
   CTP + 1,2-diisoheptadecanoyl-sn-glycerol 3-phosphate → PPi + H+ + CDP-1,2-diisoheptadecanoylglycerol  (cytosol_0)
   Genes: Weissella_confusa_MAG_01__testmultiplegenomes.RAST.CDS.466

116. CDP-diacylglycerol synthetase (n-C14:0) (rxn08307_c0), EC 2.7.7.41
   CTP + 1,2-ditetradecanoyl-sn-glycerol 3-phosphate → PPi + H+ + CDP-1,2-ditetradecanoylglycerol  (cytosol_0)
   Genes: Weissella_confusa_MAG_01__testmultiplegenomes.RAST.CDS.466

117. RXN-13329 (rxn23589_c0)
   NH3 + Glyoxalate → H2O + Iminoglycine  (cytosol_0)
   Genes: unknown gene

118. enterobactin Fe(III) binding (spontaneous) (rxn08502_e0)
   Enterobactin + fe3 → Fe-enterochlin  (extracellular_0)
   Genes: unknown gene

119. menaquinone biosynthesis protein related (rxn04675_c0), EC 2.5.1.64, 4.1.1.71, 4.1.3.-
   H+ + 2-Oxoglutarate + Isochorismate → SHCHC + CO2 + Pyruvate  (cytosol_0)
   Genes: unknown gene

120. 2-octaprenylphenol hydroxylase (rxn12225_c0)
   2 2-Octaprenylphenol + O2 → 2 2-Octaprenyl-6-hydroxyphenol  (cytosol_0)
   Genes: unknown gene

121. adenylate kinase (Inorganic triphosphate) (rxn10052_c0)
   Triphosphate + AMP → PPi + ADP  (cytosol_0)
   Genes: unknown gene

122. 2C methyl D erythritol 2 4 cyclodiphosphate dehydratase (rxn05293_c0)
   2-C-methyl-D-erythritol2-4-cyclodiphosphate + H+ + NADH → 1-Hydroxy-2-methyl-2-butenyl 4-diphosphate + NAD + H2O  (cytosol_0)
   Genes: unknown gene

123. diacylglycerol kinase (n-C18:0) (rxn08299_c0), EC 2.7.1.107
   1,2-Diacyl-sn-glycerol dioctadecanoyl + ATP → ADP + 1,2-dioctadecanoyl-sn-glycerol 3-phosphate  (cytosol_0)
   Genes: unknown gene

124. CDP-diacylglycerol synthetase (n-C18:0) (rxn08311_c0), EC 2.7.7.41
   CTP + 1,2-dioctadecanoyl-sn-glycerol 3-phosphate → PPi + H+ + CDP-1,2-dioctadecanoylglycerol  (cytosol_0)
   Genes: Weissella_confusa_MAG_01__testmultiplegenomes.RAST.CDS.466

125. rxn12008 (rxn12008_c0), EC 2.5.1.-
   Isopentenyldiphosphate + all-trans-Heptaprenyl diphosphate → PPi + H+ + Farnesylfarnesylgeraniol  (cytosol_0)
   Genes: unknown gene

126. methylenetetrahydrofolate reductase 1 MTHFR1 (rxn00909_c0), EC 1.5.1.20, 1.7.99.5
   FADH2 + 5-10-Methylenetetrahydrofolate → H+ + 5-Methyltetrahydrofolate + FAD  (cytosol_0)
   Genes: unknown gene

127. 2-octaprenyl-6-methoxyphenol hydroxylase (rxn12224_c0)
   2-Octaprenyl-6-methoxyphenol + O2 → H2O + 2-Octaprenyl-6-methoxy-1,4-benzoquinone  (cytosol_0)
   Genes: unknown gene

128. Hypothetical enzyme (rxn13149_c0)
   2 O2 + 2 CO2 + Pimeloyl-CoA + 2 CoA → 3 Malonyl-CoA + 2 H2O + 2 H+  (cytosol_0)
   Genes: unknown gene

129. LPS heptose kinase I (LPS core synthesis) (rxn08708_c0)
   ATP + heptosyl-heptosyl-kdo2-lipidA → phospho-heptosyl-heptosyl-kdo2-lipidA + ADP + 4 H+  (cytosol_0)
   Genes: unknown gene

130. heptosyltransferase III (LPS core synthesis) (rxn08712_c0)
   phospho-heptosyl-heptosyl-kdo2-lipidA + ADP-L-glycero-D-manno-heptose → ADP + heptosyl-phospho-heptosyl-heptosyl-kdo2-lipidA  (cytosol_0)
   Genes: unknown gene

131. LPS heptose kinase II (LPS core synthesis) (rxn08709_c0)
   ATP + heptosyl-phospho-heptosyl-heptosyl-kdo2-lipidA → H+ + ADP + phospho-heptosyl-phospho-heptosyl-heptosyl-kdo2-lipidA  (cytosol_0)
   Genes: unknown gene

132. 3-deoxy-D-manno-octulosonic acid transferase III (LPS core biosynthesis) (rxn08954_c0)
   phospho-heptosyl-phospho-heptosyl-heptosyl-kdo2-lipidA + CMP-KDO → CMP + kdo-phospho-heptosyl-phospho-heptosyl-heptosyl-kdo2-lipidA + H+  (cytosol_0)
   Genes: unknown gene

133. rhamnosyltransferase I (LPS core biosynthesis) (rxn09225_c0)
   kdo-phospho-heptosyl-phospho-heptosyl-heptosyl-kdo2-lipidA + 4 H+ + dTDP-rhamnose → dTDP + inner core oligosaccharide lipid A  (cytosol_0)
   Genes: unknown gene

134. glucosyltransferase I (LPS core synthesis) (rxn08618_c0)
   UDP-glucose + inner core oligosaccharide lipid A → glucosyl-inner core oligosaccharide lipid A + 4 H+ + UDP  (cytosol_0)
   Genes: unknown gene

135. galactosyltransferase I (LPS core synthesis) (rxn08583_c0)
   UDP-glucose + glucosyl-inner core oligosaccharide lipid A → UDP + galactosyl-glucosyl-inner core oligosaccharide lipid A  (cytosol_0)
   Genes: unknown gene

136. glucosyltransferase II (LPS core synthesis) (rxn08619_c0)
   UDP-glucose + galactosyl-glucosyl-inner core oligosaccharide lipid A → glucosyl-galactosyl-glucosyl-inner core oligosaccharide lipid A + UDP  (cytosol_0)
   Genes: unknown gene

137. glucosyltransferase III (LPS core synthesis) (rxn08620_c0)
   glucosyl-galactosyl-glucosyl-inner core oligosaccharide lipid A + UDP-glucose → UDP + glucosyl-glucosyl-galactosyl-glucosyl-inner core oligosaccharide lipid A  (cytosol_0)
   Genes: unknown gene

138. heptosyltransferase IV (LPS core synthesis) (rxn08713_c0)
   glucosyl-glucosyl-galactosyl-glucosyl-inner core oligosaccharide lipid A + ADP-L-glycero-D-manno-heptose → ADP + core oligosaccharide lipid A  (cytosol_0)
   Genes: unknown gene

139. Adenosine 3 5 bisphosphate 3 phosphohydrolase (rxn00137_c0), EC 3.1.3.7
   H2O + Adenosine 3-5-bisphosphate → Phosphate + AMP  (cytosol_0)
   Genes: unknown gene

140. Fatty acid oxidation (n-C16:1) (rxn10663_c0)
   7 H2O + 7 NAD + hexadecenoate + ATP + 8 CoA + 6 FAD → 8 Acetyl-CoA + 6 FADH2 + 7 NADH + AMP + PPi + 2 H+  (cytosol_0)
   Genes: unknown gene

141. Acetyl-CoA:carbon-dioxide ligase (ADP-forming) (rxn06673_c0), EC 6.4.1.2
   Acetyl-CoA + Carboxybiotin-carboxyl-carrier protein → Malonyl-CoA + Holo-[carboxylase]  (cytosol_0)
   Genes: (Weissella_confusa_MAG_01__testmultiplegenomes.RAST.CDS.663 or Weissella_confusa_MAG_01__testmultiplegenomes.RAST.CDS.122) and (Weissella_confusa_MAG_01__testmultiplegenomes.RAST.CDS.121 or Weissella_confusa_MAG_01__testmultiplegenomes.RAST.CDS.662)

142. biotin-carboxyl-carrier-protein:carbon-dioxide ligase (ADP-forming) (rxn06672_c0), EC 6.3.4.14
   ATP + H2CO3 + Holo-[carboxylase] → ADP + Phosphate + H+ + Carboxybiotin-carboxyl-carrier protein  (cytosol_0)
   Genes: Weissella_confusa_MAG_01__testmultiplegenomes.RAST.CDS.123 and Weissella_confusa_MAG_01__testmultiplegenomes.RAST.CDS.1201 and Weissella_confusa_MAG_01__testmultiplegenomes.RAST.CDS.1253